One subsystem of Prevotella_stercorea_DSM_18206 (opencobra/cobratoolbox), a genome-scale metabolic model of Leyella stercorea DSM 18206: 3 reactions and 4 genes.

reaction | equation | compartment | EC | gene rule | PMID
Acetyl Coenzyme A Carboxylase | Acetyl-CoA + ATP + Bicarbonate → ADP + H+ + Malonyl-CoA + phosphate | cytosol | 6.4.1.2 | g.23116.CDS.1044 | -
Malonyl Coenzyme A-Acp Transacylase | acyl carrier protein + Malonyl-CoA ⇌ CoA + Malonyl-[acyl-carrier protein] | cytosol | 2.3.1.-, 2.3.1.0, 2.3.1.39 | g.23116.CDS.982 | -
Acetyl Coenzyme A Acp Transacylase | acyl carrier protein + Acetyl-CoA ⇌ Acetyl-ACP + CoA | cytosol | 2.3.1.-, 2.3.1.179, 2.3.1.180 | g.23116.CDS.427 and g.23116.CDS.1062 | -

Genes: g.23116.CDS.1044, g.23116.CDS.427, g.23116.CDS.1062, g.23116.CDS.982

Subsystem: Fatty acid oxidation